GramPositive.modeltemplate (Tjmoutinho/Lactobacillus): Retinol metabolism
Organism: Lactiplantibacillus plantarum WCFS1
4 reactions and 6 genes.
The model file names no subsystems; reactions are grouped by the subsystem or pathway that their identifiers have in BiGG, VMH, KEGG or MetaCyc, so a group may be only a fragment of its pathway.

1. Palmitoyl-CoA:retinol O-acyltransferase, EC 2.3.1.76
   Palmitoyl-CoA + Retinol ⇌ CoA + Retinol palmitate  (cytosol)
   Genes: 220668_._9_._peg_._683

2. Acyl-CoA:retinol O-acyltransferase, EC 2.3.1.76
   Retinol + Acyl-CoA ⇌ CoA + H+ + Retinyl ester  (cytosol)
   Genes: 220668_._9_._peg_._683

3. Retinol:NAD+ oxidoreductase, EC 1.1.1.1, 1.1.1.105
   NAD + Retinol ⇌ NADH + H+ + Retinal  (cytosol)
   Genes: 220668_._9_._peg_._1405 or 220668_._9_._peg_._2405 or 220668_._9_._peg_._2551 or 220668_._9_._peg_._279 or 220668_._9_._peg_._3060

4. Palmitoyl-CoA:retinol O-acyltransferase, EC 2.3.1.76
   Palmitoyl-CoA + 11-cis-Retinol ⇌ CoA + 11-cis-Retinyl palmitate  (cytosol)
   Genes: 220668_._9_._peg_._683

Genes: 220668_._9_._peg_._683, 220668_._9_._peg_._1405, 220668_._9_._peg_._2405, 220668_._9_._peg_._2551, 220668_._9_._peg_._279, 220668_._9_._peg_._3060